BiGG (Jingyi-Cai/OptME): Leukotriene metabolism
Organism: an organism or community that the file does not name
8 reactions.
The model file names no subsystems; reactions are grouped by the subsystem or pathway that their identifiers have in BiGG, VMH, KEGG or MetaCyc, so a group may be only a fragment of its pathway.

1. Leukotriene-C4 Synthase
   Reduced glutathione + Leukotriene A4 cytosol -> Leukotriene C4 ER  (cytosol)

2. Carbonyl Reductase (NADPH)
   Leukotriene B4(1-) + NADP+ -> 12-oxo-leukotriene B4 + H+ + NADPH  (mitochondrion)

3. Gamma-Glutamyltransferase
   H+ + Leukotriene C4 ER -> 5-L-Gamma-Glutamyl Amino Acid + Leukotriene D4 ER  (extracellular space)

4. Membrane Dipeptidase
   H2O + Leukotriene D4 ER -> Glycine + Leukotriene E4 cytosol  (extracellular space)

5. Leukotriene-B4 20-Monooxygenase
   H+ + Leukotriene B4(1-) + NADPH + O2 -> H2O + W-hydroxyl leukotriene B4 + NADP+  (cytosol)

6. Alcohol Dehydrogenase
   W-hydroxyl leukotriene B4 + NAD+ <-> 20-oxo-leukotriene B4 + H+ + NADH  (cytosol)

7. Leukotriene-B4 20-Monooxygenase
   H+ + Leukotriene B4(1-) + NADPH + O2 -> H2O + W-hydroxyl leukotriene B4 + NADP+  (mitochondrion)

8. Carbonyl Reductase (NADPH)
   10,11-dihydro-12-epi-leukotriene B4 + NADP+ <-> 10,11-dihydro-12-oxo-LTB4 + H+ + NADPH  (cytosol)